645127.4 (emmamglass/ProbioticsAndWomensHealth), a genome-scale metabolic model of Corynebacterium kroppenstedtii DSM 44385: subsystems with one or two reactions
The model file names no subsystems; reactions are grouped by the subsystem or pathway that their identifiers have in BiGG, VMH, KEGG or MetaCyc, so a group may be only a fragment of its pathway.
The model names genes by KEGG entries, such as ckp:ckrop_0700. These are probably homologs, not this organism's own genes.

superpathway of cytosolic glycolysis (plants), pyruvate dehydrogenase and TCA cycle
- NAD + CoA + 2-Oxoglutarate ⇌ Succinyl-CoA + NADH + CO2 in the cytosol. 2-Oxoglutarate dehydrogenase complex (EC 1.2.1.M9, 1.2.4.2, 1.8.1.4), encoded by ckp:ckrop_0700 or mac:MA_1652 or cthm:CFE_2278 or ckp:ckrop_1969 or fpla:A4U99_15015 or cdi:DIP1002.

N-Glycan biosynthesis
- Dolichyl phosphate + UDP-glucose + H+ ⇌ Dolichyl beta-D-glucosyl phosphate + UDP in the cytosol. Dolichyl-phosphate beta-glucosyltransferase (EC 2.4.1.117), encoded by ttr:Tter_0104.
- GDP-mannose + H+ + Dolichyl phosphate ⇌ Dolichyl phosphate D-mannose + GDP in the cytosol. GDPmannose:dolichyl-phosphate O-beta-D-mannosyltransferase (EC 2.4.1.83), encoded by ckp:ckrop_0895 or sat:SYN_02391.

Phenylpropanoid biosynthesis
- 5-Hydroxyferuloyl-CoA + S-Adenosyl-L-methionine ⇌ Sinapoyl-CoA + S-Adenosyl-homocysteine + H+ in the cytosol. S-Adenosyl-L-Methionine:Caffeoyl-Coa 3-O-Methyltransferase (EC 2.1.1.104), encoded by npu:Npun_R3683.
- beta-D-Glucosyl-2-coumarinate + H2O ⇌ 2-Coumarinate + beta-D-Glucose in the cytosol. Beta-D-Glucosyl-2-Coumarinate Glucohydrolase (EC 3.2.1.21), encoded by ckp:ckrop_1985 or mfol:DXT68_14260.

molybdenum cofactor biosynthesis
- Molybdopterin + ATP ⇌ 5'-O-{[({[(5aR,8R,9aR)-2-amino-4-oxo-6-sulfanyl-7-sulfido-3,5,5a,8,9a,10-hexahydro-4H-pyrano[3,2-g]pteridin-8-yl]methoxy}phosphinato)oxy]phosphinato}adenosine + PPi in the cytosol. ATP:molybdopterin adenylyltransferase (EC 2.7.7.75), encoded by keb:GXN75_01960 or rpne:NCTC8284_03738.
- Molybdate + 5'-O-{[({[(5aR,8R,9aR)-2-amino-4-oxo-6-sulfanyl-7-sulfido-3,5,5a,8,9a,10-hexahydro-4H-pyrano[3,2-g]pteridin-8-yl]methoxy}phosphinato)oxy]phosphinato}adenosine + H+ ⇌ Mo-molybdopterin + H2O + AMP in the cytosol. Adenylyl-Molybdopterin:Molybdate Molybdate Transferase (Amp-Forming) (EC 2.10.1.1), encoded by lxl:KDY119_02433 or iva:Isova_2221 or ckp:ckrop_0492 or aai:AARI_04680.

Geraniol degradation
- (2E)-5-Methylhexa-2,4-dienoyl-CoA + H2O ⇌ 3-Hydroxy-5-methylhex-4-enoyl-CoA in the cytosol. 3-hydroxy-5-methylhex-4-enoyl-CoA hydro-lyase (EC 4.2.1.-, 4.2.1.17), encoded by cxe:FOB82_02240 or ckp:ckrop_0257 or ckp:ckrop_0451 or crd:CRES_0096.
- NAD + 3-Hydroxy-5-methylhex-4-enoyl-CoA ⇌ 5-Methyl-3-oxo-4-hexenoyl-CoA + NADH + H+ in the cytosol. 3-hydroxy-5-methylhex-4-enoyl-CoA:NAD+ oxidoreductase (EC 1.1.1.35), encoded by ckp:ckrop_0257.

unsaturated, even numbered fatty acid beta-oxidation
- 3-Hydroxybutanoyl-CoA ⇌ H2O + Crotonyl-CoA in the cytosol. Atech2 (EC 4.2.1.119, 4.2.1.17, 4.2.1.55), encoded by cxe:FOB82_02240 or ckp:ckrop_0451 or dex:HWD60_13890 or crd:CRES_0096.

Steroid degradation
- 1,4-Androstadiene-3,17-dione + NADH + O2 + H+ → 9alpha-Hydroxyandrosta-1,4-diene-3,17-dione + H2O + NAD in the cytosol. Androsta-1,4-Diene-3,17-Dione,Nadh:Oxygen Oxidoreductase (9Alpha-Hydroxylating) (EC 1.14.13.142), encoded by kal:KALB_5127.

Ascorbate and aldarate metabolism
- Glucurone + 2 H2O + NAD ⇌ D-Glucarate + NADH + 3 H+ in the cytosol. D-Glucuronolactone:NAD+ oxidoreductase (EC 1.2.1.3), encoded by sld:T261_0279.

Biosynthesis of siderophore group nonribosomal peptides
- Isochorismate + H2O ⇌ 2,3-Dihydroxy-2,3-dihydrobenzoate + Pyruvate in the cytosol. Isochorismate pyruvate-hydrolase (EC 3.3.2.1), encoded by cgk:CGERO_09110 or bcx:BCA_2438.
- NAD + 2,3-Dihydroxy-2,3-dihydrobenzoate → 2,3-Dihydroxybenzoate + NADH + H+ in the cytosol. (2S,3S)-2,3-dihydro-2,3-dihydroxybenzoate:NAD+ oxidoreductase (EC 1.3.1.28), encoded by ckp:ckrop_1819.

pyruvate fermentation to acetate and lactate I
- NAD + CoA + Pyruvate ⇌ Acetyl-CoA + NADH + CO2 in the cytosol. Pyruvate Dehydrogenase (EC 1.2.1.-, 1.2.1.M10, 1.2.4.1), encoded by mac:MA_1652 or ppd:Ppro_1027 or cthm:CFE_2278 or ckp:ckrop_1969 or ckp:ckrop_1731 or fpla:A4U99_15015 or ckp:ckrop_0674 or fpf:DCC35_08600.

glycerol degradation V
- Glycerone + Phosphoenolpyruvate → Glycerone-phosphate + Pyruvate in the cytosol. Phosphoenolpyruvate:glycerone phosphotransferase (EC 2.7.1.121), encoded by ckp:ckrop_0152 or ckp:ckrop_0150 or csp:WM42_2512 or ckp:ckrop_0151 or lne:FZC33_06400.

Arachidonic acid metabolism
- 15(S)-HPETE + 2 GSH → Oxidized glutathione + 15(S)-HETE + H2O in the cytosol. Glutathione: 15-HPETE oxidoreductase (EC 1.11.1.9), encoded by ckp:ckrop_0375.
- 5(S)-HPETE + 2 GSH → 5-HETE + H2O + Oxidized glutathione in the cytosol. Glutathione: 5-HPETE oxidoreductase (EC 1.11.1.9), encoded by ckp:ckrop_0375.

Biosynthesis of 12-, 14- and 16-membered macrolides
- dTDP-6-deoxy-D-allose + 5-O-beta-D-Mycaminosyltylonolide ⇌ Demethyllactenocin + dTDP in the cytosol. rxn04312 (EC 2.4.1.317), encoded by ag:CAA06512.

methanol oxidation to carbon dioxide
- (1S,2R,3R,4S,5S,6R)-2,3,4,5,6-pentahydroxycyclohexyl 2-{[N-acetyl-S-(hydroxymethyl)-L-cysteinyl]amino}-2-deoxy-alpha-D-glucopyranoside + NAD ⇌ S-Formylmycothiol + NADH + H+ in the cytosol. S-(Hydroxymethyl)Mycothiol:Nad+ Oxidoreductase (EC 1.1.1.306), encoded by ckp:ckrop_1021 or bfa:Bfae_21860.

Phosphonate and phosphinate metabolism
- Demethylphosphinothricin + Acetyl-CoA ⇌ N-Adpt + CoA + H+ in the cytosol. acetyl-CoA:demethylphosphinothricin N-acetyltransferase (EC 2.3.1.-, 2.3.1.183), encoded by strc:AA958_19955.

Ether lipid metabolism
- Plasmenylethanolamine + H2O ⇌ 2-Acyl-1-(1-alkenyl)-sn-glycero-3-phosphate + H+ + Aminoethanol in the cytosol. R07385 (EC 3.1.4.4), encoded by dwd:DSCW_55880.

Fluorobenzoate degradation
- 5-Fluoromuconolactone + H2O ⇌ F- + 2 H+ + Maleylacetate in the cytosol. 5-fluoromuconolactone lactonohydrolase (EC 3.1.1.45), encoded by lgl:AO203_08880 or dpg:DESPIGER_0862.
- 4-Fluoromuconolactone + H2O ⇌ 2 H+ + F- + Maleylacetate in the cytosol. 4-fluoromuconolactone lactonohydrolase (EC 3.1.1.45), encoded by lgl:AO203_08880 or dpg:DESPIGER_0862.

Toluene degradation
- 2-Chloro-5-methyl-cis-dienelactone + H2O ⇌ 2-Chloro-5-methylmaleylacetate + H+ in the cytosol. Dienelactone Hydrolase (EC 3.1.1.45), encoded by lgl:AO203_08880 or dpg:DESPIGER_0862.
- 3-Chloro-2-methylmaleylacetate + H+ → 3-Chloro-2-methyldienelactone + H2O in the cytosol. Dienelactone Hydrolase (EC 3.1.1.45), encoded by lgl:AO203_08880 or dpg:DESPIGER_0862.

Carbon fixation in photosynthetic organisms
- D-fructose-6-phosphate + Glyceraldehyde3-phosphate ⇌ D-Xylulose5-phosphate + D-Erythrose4-phosphate in the cytosol. Transketolase, Putative (EC 2.2.1.1), encoded by ckp:ckrop_0959.
- Glycerone-phosphate + D-Erythrose4-phosphate ⇌ Sedoheptulose 1,7-bisphosphate in the cytosol. Sedoheptulose 1,7-Bisphosphate D-Glyceraldehyde-3-Phosphate-Lyase (EC 4.1.2.-, 4.1.2.13), encoded by ckp:ckrop_0778.

Biosynthesis of ansamycins
- Aminofructose 6-phosphate + ribose-5-phosphate ⇌ Iminoerythrose 4-phosphate + Sedoheptulose7-phosphate in the cytosol. 1-deoxy-1-imino-D-erythrose 4-phosphate synthase (EC 2.2.1.1), encoded by ckp:ckrop_0959.

Biosynthesis of type II polyketide products
- Plicamycin → 4'-keto-mithramycin + 2 H+ in the cytosol. R09354, encoded by ag:CAK50787.

Clavulanic acid biosynthesis
- Clavulanate-9-aldehyde + NADPH + H+ ⇌ Clavulanate + NADP in the cytosol. clavulanate:NADP+ oxidoreductase, encoded by sclf:BB341_07840.

Styrene degradation
- PACT + NH3 → Benzyl cyanide + 2 H2O + H+ in the cytosol. NIT2 (NITRILASE 2) (EC 3.5.5.1), encoded by swi:Swit_2469.
- Acrylamide + H2O → Acrylate + NH3 in the cytosol. Acrylamidase (EC 3.5.1.4), encoded by ckp:ckrop_0118 or lagg:B0E33_10030.

Metabolism of xenobiotics by cytochrome P450
- Chloral hydrate + NADH + H+ ⇌ Trichloroethanol + H2O + NAD in the cytosol. Trichloroethanol:NAD+ oxidoreductase (EC 1.1.1.1), encoded by btro:FJR70_10400 or sca:SCA_2269.

Naphthalene degradation
- (2-Naphthyl)methanol + NAD ⇌ 2-Naphthaldehyde + NADH + H+ in the cytosol. Alcohol:Nad+ Oxidoreductase (EC 1.1.1.1), encoded by btro:FJR70_10400 or sca:SCA_2269.
- 1-Naphthalenemethanol + NAD ⇌ 1-Naphthaldehyde + NADH + H+ in the cytosol. 1-Hydroxymethylnaphthalene:Nad+ Oxidoreductase (EC 1.1.1.1), encoded by btro:FJR70_10400 or sca:SCA_2269.

Retinol metabolism
- Retinol + NAD ⇌ Retinal + NADH + H+ in the cytosol. Retinol Dehydrogenase (EC 1.1.1.1, 1.1.1.105), encoded by btro:FJR70_10400 or sca:SCA_2269.

superpathway of seleno-compound metabolism
- O-Acetyl-L-serine + Selenide ⇌ Acetate + Selenocysteine in the cytosol. O3-Acetyl-L-serine acetate-lyase (adding hydrogen sulfide) (EC 2.5.1.47), encoded by ckp:ckrop_0419.

Inositol phosphate metabolism
- Inositol 1-phosphate + H2O → L-Inositol + Phosphate in the cytosol. 1D-myo-Inositol 1-phosphate phosphohydrolase (EC 3.1.3.25), encoded by ckp:ckrop_0792 or ckp:ckrop_1059.
- Inositol 4-phosphate + H2O → Phosphate + L-Inositol in the cytosol. 1D-myo-Inositol 4-phosphate phosphohydrolase (EC 3.1.3.25), encoded by ckp:ckrop_0792 or ckp:ckrop_1059.

enterobacterial common antigen biosynthesis
- UDP-N-acetylglucosamine + Undecaprenylphosphate ⇌ Undecaprenyl diphospho N-acetyl-glucosamine + UMP in the cytosol. Udp-N-Acetyl-D-Glucosamine:Undecaprenyl-Phosphate N-Acetyl-D-Glucosamine Phosphotransferase (EC 2.7.8.33), encoded by ckp:ckrop_1282.

phenazine-1-carboxylate biosynthesis
- L-Glutamine + Chorismate ⇌ 2-amino-2-deoxyisochorismic acid + L-Glutamate in the cytosol. (2S)-2-Amino-4-Deoxychorismate:L-Glutamate Aminotransferase (EC 2.6.1.86), encoded by mste:MSTE_00260.

Bisphenol degradation
- 4'-Hydroxyacetophenone + NADPH + O2 → 4-Hydroxyphenylacetate + H2O + NADP in the cytosol. 4-Hydroxyacetophenone Monooxygenase (EC 1.14.13.84), encoded by gta:BCM27_19035.
- H2O + 4-Hydroxyphenylacetate ⇌ Acetate + Quinol in the cytosol. aryl-ester hydrolase (EC 3.1.1.-, 3.1.1.2), no gene assigned.

cyanate degradation
- H+ + H2CO3 ⇌ H2O + CO2 in the cytosol. Carbonic acid hydro-lyase (EC 4.2.1.1), encoded by ckp:ckrop_0339 or mrm:A7982_13556.

Butirosin and neomycin biosynthesis
- NADPH + FMN + H+ ⇌ NADP + FMNH2 in the cytosol. FMN reductase (EC 1.5.1.-, 1.5.1.29, 1.5.1.38), encoded by ckp:ckrop_1423.

Aminoacyl-tRNA biosynthesis
- Glu-tRNA(Gln) + H2O + ATP + L-Glutamine ⇌ Gln-tRNA(Gln) + ADP + Phosphate + L-Glutamate + H+ in the cytosol. Glu-Trna(Gln):L-Glutamine Amido-Ligase(Adp-Forming) (EC 6.3.5.7), encoded by ckp:ckrop_1246 or ckp:ckrop_1252 or ckp:ckrop_1253.
- Asn-tRNA(Asn) + ADP + Phosphate + L-Glutamate + 2 H+ ⇌ Asp-tRNA(Asn) + H2O + ATP + L-Glutamine in the cytosol. Asp-tRNA(Asn):L-glutamine amido-ligase (ADP-forming) (EC 6.3.5.6), encoded by ckp:ckrop_1246 or ckp:ckrop_1252 or ckp:ckrop_1253.

Carbon fixation pathways in prokaryotes
- NADP + Propionyl-CoA ⇌ NADPH + H+ + Acrylyl-CoA in the cytosol. Propanoyl-Coa:Nadp+ 2-Oxidoreductase, Nucleus (EC 1.3.1.-, 1.3.1.84), encoded by doe:DENOEST_2465 or msd:MYSTI_03692.

acetyl-CoA fermentation to butanoate II
- 3-Hydroxybutanoyl-CoA + NADP ⇌ NADPH + H+ + Acetoacetyl-CoA in the cytosol. (S)-3-Hydroxybutanoyl-CoA:NADP+ oxidoreductase (EC 1.1.1.157, 1.1.1.36), encoded by ckp:ckrop_1979 or ckp:ckrop_1338.

Sphingolipid metabolism
- Sulfatide + H2O ⇌ Sulfate + H+ + Cerebroside in the cytosol. Sulfatide sulfohydrolase (EC 3.1.6.1, 3.1.6.8), encoded by vir:X953_15095.
- Cerebroside + 5-acetamido-3,5-dideoxy-D-glycero-beta-D-galacto-non-2-ulopyranosonate ⇌ GM4 + H2O in the cytosol. Acylneuraminyl hydrolase (EC 3.2.1.18), encoded by ckp:ckrop_1872.

poly(ribitol phosphate) wall teichoic acid biosynthesis I (B. subtilis)
- UDP-N-acetyl-D-mannosamine + Undecaprenyl diphospho N-acetyl-glucosamine ⇌ N-Acetyl-beta-D-mannosaminyl-1,4-N-acetyl-D- glucosaminyldiphosphoundecaprenol + UDP in the cytosol. Udp-N-Acetyl-D-Mannosamine:N-Acetyl-Beta-D-Glucosaminyldiphosphoundecaprenol Beta-1,4-N-Acetylmannosaminyltransferase (EC 2.4.1.187), no gene assigned.

L-lysine biosynthesis I
- Pyruvate + L-Aspartate4-semialdehyde → Dihydrodipicolinate + 2 H2O + H+ in the cytosol. L-Aspartate-4-Semialdehyde Hydro-Lyase (Adding Pyruvate And Cyclizing) (EC 4.2.1.52), no gene assigned.

L-methionine biosynthesis IV (archaea)
- 2 Reduced-ferredoxins + 3 H+ + H2S + L-Aspartate4-semialdehyde ⇌ 2 Oxidized-ferredoxins + H2O + Homocysteine in the cytosol. rxn41427_c (EC 2.8.1.m), no gene assigned.

rubber biosynthesis
- Isopentenyldiphosphate + Farnesyldiphosphate → trans,trans,cis-Geranylgeranyl diphosphate + PPi + H+ in the cytosol. Farnesyl Diphosphate:Isopentenyl Diphosphate Farnesyl Cistransferase (EC 2.5.1.-), no gene assigned.

4-aminophenol degradation
- H2O + H+ + p-Aminophenol ⇌ NH3 + Quinol in the cytosol. benzene-1,4-diol synthase (EC 3.5.4.-), no gene assigned.

nitrate reduction I (denitrification)
- Nitrite [extracellular] + Nitrate [extracellular] ⇌ Nitrate [cytosol] + Nitrite [cytosol]. Trans-Rxn0-239.Cp, no gene assigned.

iron reduction and absorption
- 2 Fe2+ [extracellular] ⇌ 2 Fe2+ [cytosol]. RXN-9458.ce, no gene assigned.

nitrite-dependent anaerobic methane oxidation
- 2 NO ⇌ O2 + N2 in the cytosol. R09996, no gene assigned.

nitrogen fixation II (flavodoxin)
- H2O + ATP + 7 H+ + N2 + 6 Reduced-flavodoxins ⇌ ADP + Phosphate + 2 NH3 + 6 Oxidized-flavodoxins in the cytosol. Reduced Flavodoxin:Dinitrogen Oxidoreductase (Atp-Hydrolysing) (EC 1.19.6.1), no gene assigned.

1,3-propanediol biosynthesis (engineered)
- D-Glucose [extracellular] + H+ [extracellular] ⇌ D-Glucose [cytosol] + H+ [cytosol]. D-glucose transport in via proton symport, no gene assigned.

C4 photosynthetic carbon assimilation cycle, NAD-ME type
- L-Aspartate [extracellular] ⇌ L-Aspartate [cytosol]. L-aspartate transport via diffusion (extracellular to periplasm), no gene assigned.